One subsystem of Generated by homology with MetaCyc database (JunGeng/Microbiota-D3), a genome-scale metabolic model of an organism or community that the file does not name: 3 reactions and 5 genes.

1. (S)-2-aceto-2-hydroxybutanoate synthase;acetohydroxybutanoate synthase;pyruvate:2-oxobutanoate acetaldehydetransferase (decarboxylating), EC 2.2.1.6
   2-oxobutanoate + H+ + pyruvate => (S)-2-aceto-2-hydroxybutanoate + CO2  (system)
   Genes: WP_003527160.1 or WP_003527162.1 or WP_044927754.1

2. (R)-2,3-dihydroxy-3-methylpentanoate isomeroreductase;(R)-2,3-dihydroxy-3-methylpentanoate:NADP+ oxidoreductase (isomerizing), EC 1.1.1.86
   (S)-2-aceto-2-hydroxybutanoate + NADPH + H+ => (R)-2,3-dihydroxy-3-methylpentanoate + NADP+  (system)
   Genes: WP_003527159.1

3. 2,3-dihydroxy-3-methylvalerate hydro-lyase;(R)-2,3-dihydroxy-3-methylpentanoate dehydratase;dihydroxy-acid dehydratase, EC 4.2.1.9
   (R)-2,3-dihydroxy-3-methylpentanoate => (S)-3-methyl-2-oxopentanoate + H2O  (system)
   Genes: WP_003530214.1

Genes: WP_003530214.1, WP_003527160.1, WP_003527162.1, WP_044927754.1, WP_003527159.1

Subsystem: L-isoleucine biosynthesis III